De Novo Triacylglycerol Biosynthesis TG(14:1(9Z)/20:4(5Z,8Z,11Z,14Z)/22:0) (SMP0095874, PW096897)

Organism: Drosophila melanogaster
Category: Metabolic

Description:
A triglyceride (TG, triacylglycerol, TAG, or triacylglyceride) is an ester derived from glycerol and three fatty acids. Triglycerides are the main constituents of body fat in humans and other animals, as well as vegetable fat (Wikipedia). De novo biosynthesis of triglycerides is also known as the phosphatidic acid pathway. All membrane-localized enzymes are coloured dark green in the image. First, dihydroxyacetone phosphate (or glycerone phosphate) from glycolysis is used by the cytoplasmic enzyme glycerol-3-phosphate dehydrogenase [NAD(+)] to synthesize sn-glycerol 3-phosphate. Second, the mitochondrial outer membrane enzyme glycerol-3-phosphate acyltransferase esterifies an acyl-group to the sn-1 position of sn-glycerol 3-phosphate to form 1-acyl-sn-glycerol 3-phosphate (lysophosphatidic acid or LPA). The next three steps are localized to the endoplasmic reticulum membrane. The enzyme 1-acyl-sn-glycerol-3-phosphate acyltransferase converts LPA into phosphatidic acid (1,2-diacyl-sn-glycerol 3-phosphate) by esterifying an acyl-group to the sn-2 position of the glycerol backbone. Next, phosphatidate phosphatase catalyzes the conversion of phosphatidic acid into diacylglycerol. Last, the enzyme diacylglycerol O-acyltransferase synthesizes triacylglycerol from diacylglycerol and a fatty acyl-CoA.

Proteins:
Putative phosphatidate phosphatase (wun, Q9V576); BcDNA.GH07066 (mino, Q9Y137); O-acyltransferase (CG8112, Q8MYW9); 1-acyl-sn-glycerol-3-phosphate acyltransferase (Agpat1, Q9VYJ4); Glycerol-3-phosphate dehydrogenase [NAD(+)], cytoplasmic (Gpdh, Q9VML0)

Metabolites:
Arachidonyl-CoA; Coenzyme A; DG(14:1(9Z)/20:4(5Z,8Z,11Z,14Z)/0:0); Dihydroxyacetone phosphate; Docosanoyl-CoA; Glycerol 3-phosphate; Hydrogen Ion; LPA(14:1(9Z)/0:0); Myristoleoyl-CoA; NAD; NADH; PA(14:1(9Z)/20:4(5Z,8Z,11Z,14Z)); Phosphate; TG(14:1(9Z)/20:4(5Z,8Z,11Z,14Z)/22:0); Water

Reactions:
1. NADH + Dihydroxyacetone phosphate + Hydrogen Ion => NAD + Glycerol 3-phosphate; catalysed by Glycerol-3-phosphate dehydrogenase [NAD(+)], cytoplasmic (Gpdh)
2. Myristoleoyl-CoA + Glycerol 3-phosphate => Coenzyme A + LPA(14:1(9Z)/0:0); catalysed by BcDNA.GH07066 (mino)
3. Transport: LPA(14:1(9Z)/0:0) [Mitochondrial Outer Membrane] => LPA(14:1(9Z)/0:0) [Endoplasmic Reticulum Membrane]
4. Arachidonyl-CoA + LPA(14:1(9Z)/0:0) => Coenzyme A + PA(14:1(9Z)/20:4(5Z,8Z,11Z,14Z)); catalysed by 1-acyl-sn-glycerol-3-phosphate acyltransferase (Agpat1)
5. Water + PA(14:1(9Z)/20:4(5Z,8Z,11Z,14Z)) => DG(14:1(9Z)/20:4(5Z,8Z,11Z,14Z)/0:0) + Phosphate; catalysed by Phosphatidate phosphatase (wun)
6. Docosanoyl-CoA + DG(14:1(9Z)/20:4(5Z,8Z,11Z,14Z)/0:0) => Coenzyme A + TG(14:1(9Z)/20:4(5Z,8Z,11Z,14Z)/22:0); catalysed by O-acyltransferase (CG8112)

Linked pathways:
Glycolysis via Dihydroxyacetone phosphate